Transport Outer Membrane Porin in an organism or community that the file does not name
Subsystem of iSFV_1184 (pascalaldo/bigg_models_data), a genome-scale metabolic model of an organism or community that the file does not name. It holds 18 reactions and 4 genes.

reaction | equation | compartment | EC | gene rule | PMID
3PGtex: 3 Phospho D glycerate transport via diffusion extracellular to periplasm | 3-Phospho-D-glycerate [extracellular space] ⇌ 3-Phospho-D-glycerate [periplasm] | several | - | SFV_0289 or ompN or SFV_2290 | -
ICITtex: citrate transport via diffusion extracellular to periplasm | Isocitrate [extracellular space] ⇌ Isocitrate [periplasm] | several | - | SFV_0289 or ompN or SFV_2290 | -
CYSItex: L cystine transport via diffusion extracellular to periplasm | L-Cystine [extracellular space] ⇌ L-Cystine [periplasm] | several | - | SFV_0289 or ompN or SFV_2290 | -
OAAtex: Oxaloacetate transport via diffusion extracellular to periplasm | Oxaloacetate [extracellular space] ⇌ Oxaloacetate [periplasm] | several | 5.3.2.2 | ompN or SFV_0289 or SFV_2290 | -
SALCHSXtex: Salmochelin SX via diffusion extracellular to periplasm | Salmochelin-SX [extracellular space] ⇌ Salmochelin-SX [periplasm] | several | - | SFV_0289 or ompN or SFV_2290 | -
ACONCtex: cisaconitat transport via diffusion extracellular to periplasm | cis-Aconitate [extracellular space] ⇌ cis-Aconitate [periplasm] | several | - | SFV_0289 or ompN or SFV_2290 | -
AIRStex: Aminoimidazole riboside transport via diffusion extracellular to periplasm | Aminoimidazole-riboside [extracellular space] ⇌ Aminoimidazole-riboside [periplasm] | several | - | SFV_0289 or ompN or SFV_2290 | -
DRIBtex: deoxyribose transport via diffusion extracellular to periplasm | 2-Deoxy-D-ribose [extracellular space] ⇌ 2-Deoxy-D-ribose [periplasm] | several | - | SFV_0289 or ompN or SFV_2290 | -
TETtex: Tetrathionate transport via diffusion extracellular to periplasm | Tetrathionate [extracellular space] ⇌ Tetrathionate [periplasm] | several | - | SFV_0289 or ompN or SFV_2290 | -
TAGtex: D Tagatose transport via diffusion extracellular to periplasm | D-Tagatose [extracellular space] ⇌ D-Tagatose [periplasm] | several | - | SFV_0289 or ompN or SFV_2290 | -
AEPtex: AEP transport via diffusion extracellular to periplasm | 2-Aminoethylphosphonate [extracellular space] ⇌ 2-Aminoethylphosphonate [periplasm] | several | - | SFV_0289 or ompN or SFV_2290 | -
2PGtex: D Glycerate 2 phosphate transport via diffusion extracellular to periplasm | D-Glycerate-2-phosphate [extracellular space] ⇌ D-Glycerate-2-phosphate [periplasm] | several | - | SFV_0289 or ompN or SFV_2290 | -
FOAMtex: Formamide transport via diffusion extracellular to periplasm | Formamide [extracellular space] ⇌ Formamide [periplasm] | several | - | SFV_0289 or ompN or SFV_2290 | -
CLBtex: cellobiose transport transport via diffusion extracellular to periplasm | cellobiose [extracellular space] ⇌ Cellobiose [periplasm] | several | - | SFV_0289 or SFV_0931 or ompN or SFV_2290 | -
RAFFtex: raffinose transport transport via diffusion extracellular to periplasm | Raffinose [extracellular space] ⇌ Raffinose [periplasm] | several | - | SFV_0289 or SFV_0931 or ompN or SFV_2290 | -
3hoxpactex: 3 hydroxyphenylacetic acid transport via diffusion extracellular to periplasm | 3 Hydroxyphenylacetic acid [extracellular space] ⇌ 3 Hydroxyphenylacetic acid [periplasm] | several | - | SFV_0289 or SFV_0931 or ompN or SFV_2290 | -
GALAMtex: D Galactosamine transport transport via diffusion extracellular to periplasm | D Galactosamine [extracellular space] ⇌ D Galactosamine [periplasm] | several | - | SFV_0289 or SFV_0931 or ompN or SFV_2290 | -
SALCNtex: Salicin transport transport via diffusion extracellular to periplasm | Salicin [extracellular space] ⇌ Salicin [periplasm] | several | - | SFV_0289 or SFV_0931 or ompN or SFV_2290 | -

Genes: SFV_0289, ompN, SFV_2290, SFV_0931